One subsystem of AGORA2 Staphylococcus aureus M0994, a genome-scale metabolic model of Staphylococcus aureus M0994, version 2.01: 6 reactions and 7 genes.

- Acetyl-CoA + L-glutamate -> N-acetyl-L-glutamate(2-) + Coenzyme A + proton in the cytosol. N-acetylglutamate synthase (EC 2.3.1.1), encoded by 1169258.3.2386_19_1.peg or 1169258.3.2386_19_1.peg. MetaNetX MNXR30582.
- N(2)-acetyl-L-ornithine + Water <-> Acetate + Ornithine in the cytosol. Acetylornithine deacetylase, reversible (EC 3.5.1.14, 3.5.1.16), encoded by 1169258.3.2388.peg or 1169258.3.415_8.peg. MetaNetX MNXR30607.
- Carbamoyl phosphate + Ornithine <-> L-citrulline + proton + hydrogenphosphate in the cytosol. ornithine carbamoyltransferase (EC 2.1.3.3), encoded by 1169258.3.2136_21.peg or 1169258.3.624_21.peg. MetaNetX MNXR51003.
- 2-acetamido-5-oxopentanoate + Nicotinamide adenine dinucleotide phosphate + hydrogenphosphate <-> N-acetyl-L-gamma-glutamyl phosphate(3-) + proton + Nicotinamide adenine dinucleotide phosphate - reduced in the cytosol. N-acetyl-g-glutamyl-phosphate reductase (EC 1.2.1.38), encoded by 1169258.3.2385.peg. MetaNetX MNXR571.
- L-arginine + Water -> Ornithine + Urea in the cytosol. Arginase (EC 3.5.3.1), encoded by WUQ_RS12505. Rhea 20572; KEGG R00551; MetaNetX MNXR95945.
- S-Adenosylmethioninamine + Putrescine -> 5-Methylthioadenosine + proton + Spermidine in the cytosol. Spermidine Synthase (EC 2.5.1.16), no gene assigned. KEGG R01920; MetaNetX MNXR95860.

Genes: 1169258.3.2386_19_1.peg, 1169258.3.2388.peg, 1169258.3.415_8.peg, 1169258.3.2385.peg, WUQ_RS12505, 1169258.3.2136_21.peg, 1169258.3.624_21.peg

Subsystem: Urea cycle